One subsystem of Path2Models BMID000000142318, a genome-scale metabolic model of Staphylococcus lugdunensis (strain N920143): 31 reactions and 33 genes.
The model assigns no subsystems; reactions are grouped by the KEGG pathway of their KEGG reaction, so a group may be only a fragment of its pathway. Arrows are two-way because the pipeline did not curate directions.

- H(+) + diphosphate(3-) + UDP-D-glucose(2-) ⇌ H(+) + UTP (3-) + alpha-D-glucose 1-phosphate(2-) in the intracellular. UTP:alpha-D-glucose-1-phosphate uridylyltransferase (EC 2.7.7.9), encoded by SLUG_05070. KEGG R00289.
- alpha-D-glucose 6-phosphate(2-) ⇌ alpha-D-glucose 1-phosphate(2-) in the intracellular. alpha-D-Glucose 1-phosphate 1,6-phosphomutase (EC 5.4.2.10, 5.4.2.2, 5.4.2.5, 5.4.2.6, 5.4.2.8), encoded by SLUG_05090. KEGG R00959.
- H(+) + diphosphate(3-) + UDP-N-acetyl-alpha-D-glucosamine(2-) ⇌ H(+) + UTP (3-) + N-acetyl-alpha-D-glucosamine 1-phosphate(2-) in the intracellular. UTP:N-acetyl-alpha-D-glucosamine-1-phosphate uridylyltransferase (EC 2.7.7.23), encoded by SLUG_23090. KEGG R00416.
- H(+) + CoA + N-acetyl-alpha-D-glucosamine 1-phosphate(2-) ⇌ acetyl-CoA(4-) + alpha-D-glucosamine 1-phosphate(1-) in the intracellular. Acetyl-CoA:D-glucosamine-1-phosphate N-acetyltransferase (EC 2.3.1.157), encoded by SLUG_23090. KEGG R05332.
- H(+) + CoA + N-acetyl-D-glucosamine 6-phosphate ⇌ acetyl-CoA(4-) + 2-ammonio-2-deoxy-D-glucopyranose 6-phosphate(1-) in the intracellular. acetyl-CoA:D-glucosamine-6-phosphate N-acetyltransferase (EC 2.3.1.4), encoded by SLUG_02620. KEGG R02058.
- L-glutamine zwitterion + beta-D-fructofuranose 6-phosphate(2-) ⇌ 2-ammonio-2-deoxy-D-glucopyranose 6-phosphate(1-) + L-glutamate in the intracellular. L-glutamine:D-fructose-6-phosphate isomerase (deaminating) (EC 2.6.1.16), encoded by SLUG_09130 or SLUG_02640 or SLUG_08180. KEGG R00768.
- H2O + 2-ammonio-2-deoxy-D-glucopyranose 6-phosphate(1-) ⇌ NH4(+) + beta-D-fructofuranose 6-phosphate(2-) in the intracellular. D-glucosamine-6-phosphate aminohydrolase (ketol isomerizing) (EC 3.5.99.6), encoded by SLUG_02640 or SLUG_08180 or SLUG_09130. KEGG R00765.
- beta-D-fructofuranose 6-phosphate(2-) ⇌ alpha-D-glucose 6-phosphate(2-) in the intracellular. alpha-D-Glucose 6-phosphate ketol-isomerase (EC 5.3.1.9), encoded by SLUG_18890. KEGG R02740.
- 2 H(+) + alpha-D-glucose 6-phosphate(2-) + Protein histidine ⇌ D-glucopyranose + Protein N(pi)-phospho-L-histidine in the intracellular. Protein-N(pai)-phosphohistidine:sugar N(pai)-phosphotransferase (EC 2.7.1.69), encoded by SLUG_02170 or SLUG_15120. KEGG R02738.
- 2 H(+) + D-mannopyranose 6-phosphate(2-) + Protein histidine ⇌ D-mannopyranose + Protein N(pi)-phospho-L-histidine in the intracellular. Protein-N(pai)-phosphohistidine:sugar N(pai)-phosphotransferase (EC 2.7.1.69), encoded by SLUG_00790 or SLUG_00800 or SLUG_00810 or SLUG_00820. KEGG R02630.
- 2 H(+) + N-acetyl-beta-muramate 6-phosphate + Protein histidine ⇌ N-acetylmuramate + Protein N(pi)-phospho-L-histidine in the intracellular. Protein-N(pai)-phosphohistidine:sugar N(pai)-phosphotransferase (EC 2.7.1.69), encoded by SLUG_15120. KEGG R08559.
- 2 H(+) + 2-ammonio-2-deoxy-D-glucopyranose 6-phosphate(1-) + Protein histidine ⇌ 2-ammonio-2-deoxy-D-glucopyranose + Protein N(pi)-phospho-L-histidine in the intracellular. Protein-N(pai)-phosphohistidine:sugar N(pai)-phosphotransferase (EC 2.7.1.69), encoded by SLUG_01600. KEGG R02631.
- 2 H(+) + N-acetyl-D-glucosamine 6-phosphate + Protein histidine ⇌ N-acetyl-D-glucosamine + Protein N(pi)-phospho-L-histidine in the intracellular. Protein-N(pai)-phosphohistidine:sugar N(pai)-phosphotransferase (EC 2.7.1.69), encoded by SLUG_12030. KEGG R05199.
- N,N'-diacetylchitobiose + H2O ⇌ 2 N-acetyl-D-glucosamine in the intracellular. chitobiose N-acetylglucosaminohydrolase (EC 3.2.1.52), encoded by SLUG_00250. KEGG R00022, R06141.
- H(+) + D-mannopyranose 6-phosphate(2-) + ADP ⇌ D-mannopyranose + ATP in the intracellular. ATP:D-mannose 6-phosphotransferase (EC 2.7.1.1, 2.7.1.7), encoded by SLUG_00790 or SLUG_00800 or SLUG_00810 or SLUG_00820. KEGG R01326.
- H(+) + alpha-D-glucose 6-phosphate(2-) + ADP ⇌ ATP + alpha-D-glucose in the intracellular. ATP:alpha-D-glucose 6-phosphotransferase (EC 2.7.1.1, 2.7.1.2), encoded by SLUG_13640. KEGG R01786.
- an oligophosphate + alpha-D-glucose ⇌ an oligophosphate + alpha-D-glucose 6-phosphate(2-) in the intracellular. Polyphosphate:D-glucose 6-phosphotransferase (EC 2.7.1.63), encoded by SLUG_13640. KEGG R02189.
- H(+) + ADP + beta-D-fructofuranose 6-phosphate(2-) ⇌ beta-D-fructofuranose + ATP in the intracellular. ATP:D-fructose 6-phosphotransferase (EC 2.7.1.1, 2.7.1.4), encoded by SLUG_10200. KEGG R00760, R00867.
- beta-D-fructofuranose 6-phosphate(2-) ⇌ D-mannopyranose 6-phosphate(2-) in the intracellular. D-mannose-6-phosphate aldose-ketose-isomerase (EC 5.3.1.8), encoded by SLUG_02380 or SLUG_09210. KEGG R00772, R01819.
- H2O + N-acetyl-D-glucosamine 6-phosphate ⇌ acetate + 2-ammonio-2-deoxy-D-glucopyranose 6-phosphate(1-) in the intracellular. N-Acetyl-D-glucosamine-6-phosphate amidohydrolase (EC 3.5.1.25), encoded by SLUG_02620. KEGG R02059.
- alpha-D-glucosamine 1-phosphate(1-) ⇌ 2-ammonio-2-deoxy-D-glucopyranose 6-phosphate(1-) in the intracellular. D-Glucosamine 1-phosphate 1,6-phosphomutase (EC 5.4.2.10, 5.4.2.2), encoded by SLUG_09120. KEGG R02060.
- UDP-D-glucose(2-) ⇌ UDP-alpha-D-galactose in the intracellular. UDP-glucose 4-epimerase (EC 5.1.3.2), encoded by SLUG_03330 or SLUG_04290. KEGG R00291.
- H2O + UDP-N-acetyl-alpha-D-glucosamine(2-) ⇌ H(+) + UDP + N-acetyl-alpha-D-mannosamine in the intracellular. UDP-N-acetyl-D-glucosamine 2-epimerase (EC 3.2.1.-, 3.2.1.183, 5.1.3.14), encoded by SLUG_03260 or SLUG_03350. KEGG R00414.
- pyruvate + N-acetyl-alpha-D-mannosamine ⇌ N-acetylneuraminate in the intracellular. D-Mannitol:NAD+ 2-oxidoreductase (EC 4.1.3.3), encoded by SLUG_02680. KEGG R01811.
- UDP-N-acetyl-alpha-D-glucosamine(2-) ⇌ UDP-N-acetyl-alpha-D-mannosamine in the intracellular. UDP-N-acetyl-D-glucosamine 2-epimerase (EC 5.1.3.14), encoded by SLUG_03260 or SLUG_03350. KEGG R00420.
- H2O + 2 NAD(+) + UDP-N-acetyl-alpha-D-mannosamine ⇌ 3 H(+) + 2 NADH(2-) + UDP-N-acetyl-alpha-D-mannosaminouronate in the intracellular. UDP-N-acetyl-D-mannosamine:NAD+ 1-oxidoreductase (EC 1.1.1.336), encoded by SLUG_03340. KEGG R03317.
- H(+) + NADH(2-) + UDP-N-acetyl-3-O-(1-carboxylatovinyl)-alpha-D-glucosamine ⇌ UDP-N-acetyl-alpha-D-muramate + NAD(+) in the intracellular. UDP-N-acetylmuramate:NADP+ oxidoreductase (EC 1.1.1.158), encoded by SLUG_20620. KEGG R03191.
- H(+) + UDP-N-acetyl-3-O-(1-carboxylatovinyl)-alpha-D-glucosamine + NADPH ⇌ NADP(+) + UDP-N-acetyl-alpha-D-muramate in the intracellular. UDP-N-acetylmuramate:NADP+ oxidoreductase (EC 1.1.1.158), encoded by SLUG_20620. KEGG R03192.
- UDP-N-acetyl-alpha-D-glucosamine(2-) + phosphoenolpyruvate ⇌ UDP-N-acetyl-3-O-(1-carboxylatovinyl)-alpha-D-glucosamine + phosphate in the intracellular. Phosphoenolpyruvate:UDP-N-acetyl-D-glucosamine 1-carboxyvinyl-transferase (EC 2.5.1.7), encoded by SLUG_09430 or SLUG_09660. KEGG R00660.
- N-acetyl-D-glucosamine 6-phosphate ⇌ N-acetyl-D-mannosamine-6-phosphate in the intracellular. N-Acetyl-D-glucosamine 6-phosphate 2-epimerase (EC 5.1.3.9), encoded by SLUG_02650. KEGG R02087.
- (R)-lactate + N-acetyl-D-glucosamine 6-phosphate ⇌ N-acetyl-beta-muramate 6-phosphate + H2O in the intracellular. N-acetylmuramate 6-phosphate hydro-lyase (N-acetyl-D-glucosamine 6-phosphate forming) (EC 4.2.1.126), encoded by SLUG_07140. KEGG R08555.

Subsystem: Amino sugar and nucleotide sugar metabolism